Cysteine Metabolism in an organism or community that the file does not name
Subsystem of SRR9205822.asm1 (Gibbons-Lab/2021_microbiome_course_data), a genome-scale metabolic model of an organism or community that the file does not name. It holds 16 reactions and 24 genes.
The model file names no subsystems; reactions are grouped by the subsystem or pathway that their identifiers have in BiGG, VMH, KEGG or MetaCyc, so a group may be only a fragment of its pathway.

1. 3-sulfino-alanine transaminase (irreversible), EC 2.6.1.1
   3-Sulfino-L-alanine + 2-Oxoglutarate + H+ <=> 3-Sulfinopyruvate + L-Glutamate  (cytosol)
   Genes: k141_71_161 or k141_95_185

2. Alanyl aminopeptidase (cys-gly), EC 3.4.11.1, 3.4.11.2, 3.4.11.23, 3.4.13.-, 3.4.13.18
   Cys Gly + H2O => L-Cysteine + Glycine  (cytosol)
   Genes: k141_12_54 or k141_63_218 or k141_95_133 or k141_95_19 or (k141_73_107 and k141_9_160)

3. Cysteine Desulfhydrase, EC 4.4.1.1, 4.4.1.28, 4.4.1.8
   L-Cysteine + H2O => Hydrogen sulfide + Ammonium + Pyruvate  (cytosol)
   Genes: k141_10_120 or k141_40_122 or k141_59_17

4. Cysteine synthase, EC 2.5.1.47, 2.5.1.65
   O-Acetyl-L-serine + Hydrogen sulfide => Acetate + L-Cysteine + H+  (cytosol)
   Genes: k141_10_120 or k141_83_39 or k141_8_79

5. Cysteine transaminase, EC 2.6.1.1, 2.6.1.3
   2-Oxoglutarate + L-Cysteine => L-Glutamate + Mercaptopyruvate  (cytosol)
   Genes: k141_71_161 or k141_95_185

6. Cysteine synthase, EC 2.5.1.47, 2.5.1.65
   O-Acetyl-L-serine + Hydrogen sulfide => Acetate + L-Cysteine + H+  (cytosol)
   Genes: k141_83_39

7. ASPA2
   3-Sulfino-L-alanine + 2-Oxoglutarate + H+ => 3-Sulfinopyruvate + L-Glutamate  (cytosol)
   Genes: k141_95_185

8. Sulfate adenyltransferase, EC 2.7.7.4
   ATP + GTP + H2O + Sulfate => Adenosine 5'-phosphosulfate + GDP + Phosphate + Diphosphate  (cytosol)
   Genes: k141_71_229 and k141_71_230

9. Adenylyl-sulfate kinase, EC 2.7.1.25
   Adenosine 5'-phosphosulfate + ATP => ADP + H+ + 3'-Phosphoadenylyl sulfate  (cytosol)
   Genes: k141_71_228 or k141_71_230 or (k141_71_229 and k141_71_230)

10. Phosphoadenylyl-sulfate reductase (thioredoxin), EC 1.8.4.8
   3'-Phosphoadenylyl sulfate + Reduced thioredoxin => 2 H+ + Adenosine 3',5'-bisphosphate + Sulfite + Oxidized thioredoxin  (cytosol)
   Genes: k141_59_81 or k141_92_154 or k141_95_106

11. 3',5'-bisphosphate nucleotidase, EC 3.1.3.7, 3.1.3.97
   H2O + Adenosine 3',5'-bisphosphate => AMP + Phosphate  (cytosol)
   Genes: k141_71_226

12. Sulfite reductase (NADPH2), EC 1.8.1.2
   5 H+ + 3 Nicotinamide adenine dinucleotide phosphate - reduced + Sulfite => 3 H2O + Hydrogen sulfide + 3 Nicotinamide adenine dinucleotide phosphate  (cytosol)
   Genes: k141_78_13 or k141_83_19

13. Serine O-acetyltransferase, EC 2.3.1.30
   Acetyl-CoA + L-Serine <=> O-Acetyl-L-serine + Coenzyme A  (cytosol)
   Genes: k141_26_11

14. Cysteine synthase  Thiosulfate, EC 2.5.1.47, 2.5.1.49, 4.2.99.8
   O-Acetyl-L-serine + Reduced thioredoxin + Thiosulfate => Acetate + L-Cysteine + H+ + Sulfite + Oxidized thioredoxin  (cytosol)
   Genes: k141_10_120 or k141_83_39

15. O-acetyl-L-serine sulfhydrylase, EC 2.5.1.47
   O-Acetyl-L-serine + Thiosulfate => Acetate + S-Sulfo-L-cysteine  (cytosol)
   Genes: k141_63_299 or k141_83_39

16. S-sulfo-L-cysteine sulfite lyase
   2 Reduced glutathione + S-Sulfo-L-cysteine => L-Cysteine + Oxidized glutathione + H+ + Sulfite  (cytosol)

Genes: k141_71_161, k141_95_185, k141_71_228, k141_71_230, k141_71_229, k141_10_120, k141_83_39, k141_12_54, k141_63_218, k141_95_133, k141_95_19, k141_73_107, k141_9_160, k141_71_226, k141_40_122, k141_59_17, k141_8_79, k141_59_81, k141_92_154, k141_95_106, k141_26_11, k141_63_299, k141_78_13, k141_83_19